# Cardiolipin Biosynthesis CL(22:5(4Z,7Z,10Z,13Z,16Z)/22:5(4Z,7Z,10Z,13Z,16Z)/18:1(9Z)/22:6(4Z,7Z,10Z,13Z,16Z,19Z)) (SMP0340732)

Organism: Mus musculus
Category: Metabolite Pathway / Metabolic

## Description
Cardiolipin (CL) is an important component of the inner mitochondrial membrane where it constitutes about 20% of the total lipid composition. It is essential for the optimal function of numerous enzymes that are involved in mitochondrial energy metabolism (Wikipedia). Cardiolipin biosynthesis occurs mainly in the mitochondria, but there also exists an alternative synthesis route for CDP-diacylglycerol that takes place in the endoplasmic reticulum. This second route may supplement this pathway. All membrane-localized enzymes are coloured dark green in the image. First, dihydroxyacetone phosphate (or glycerone phosphate) from glycolysis is used by the cytosolic enzyme glycerol-3-phosphate dehydrogenase [NAD(+)] to synthesize sn-glycerol 3-phosphate. Second, the mitochondrial outer membrane enzyme glycerol-3-phosphate acyltransferase esterifies an acyl-group to the sn-1 position of sn-glycerol 3-phosphate to form 1-acyl-sn-glycerol 3-phosphate (lysophosphatidic acid or LPA). Third, the enzyme 1-acyl-sn-glycerol-3-phosphate acyltransferase converts LPA into phosphatidic acid (PA or 1,2-diacyl-sn-glycerol 3-phosphate) by esterifying an acyl-group to the sn-2 position of the glycerol backbone. PA is then transferred to the inner mitochondrial membrane to continue cardiolipin synthesis. Fourth, magnesium-dependent phosphatidate cytidylyltransferase catalyzes the conversion of PA into CDP-diacylglycerol. Fifth, CDP-diacylglycerol--glycerol-3-phosphate 3-phosphatidyltransferase synthesizes phosphatidylglycerophosphate (PGP). Sixth, phosphatidylglycerophosphatase and protein-tyrosine phosphatase dephosphorylates PGP to form phosphatidylglycerol (PG). Last, cardiolipin synthase catalyzes the synthesis of cardiolipin by transferring a phosphatidyl group from a second CDP-diacylglycerol to PG. It requires a divalent metal cation cofactor.

## References
PMID 3027100, PMID 3755721, PMID 3015943, PMID 1721057, PMID 16682971, PMID 16141072